Pentose phosphate pathway in Staphylococcus aureus subsp aureus CIG1150
Subsystem of AGORA2 Staphylococcus aureus subsp aureus CIG1150, a genome-scale metabolic model of Staphylococcus aureus subsp aureus CIG1150, version 2.01. It holds 20 reactions and 19 genes.

- ATP + 2-deoxy-D-ribose -> 2-deoxy-D-ribose 5-phosphate(2-) + ADP + H+ in the cytosol. Deoxyribokinase (EC 2.7.1.15), encoded by DH49_RS08290.
- 2-deoxy-D-ribose 5-phosphate(2-) <-> Acetaldehyde + Glyceraldehyde 3-phosphate in the cytosol. 2-Deoxy-D-ribose-5-phosphate acetaldehyde-lyase (EC 4.1.2.4), encoded by DH49_RS07675 or DH49_RS16135.
- Glyceraldehyde 3-phosphate + Sedoheptulose 7-phosphate <-> D-Erythrose 4-phosphate + D-Fructose 6-phosphate in the cytosol. Transaldolase (EC 2.2.1.2), encoded by 931444.3.2273_41.peg.
- Sedoheptulose 1,7-bisphosphate <-> Dihydroxyacetone phosphate + D-Erythrose 4-phosphate in the cytosol. Sedoheptulose 1,7-bisphosphate D-glyceraldehyde-3-phosphate-lyase (EC 4.1.2.13), encoded by DH49_RS16075 or DH49_RS06625.
- D-Erythrose 4-phosphate + D-xylulose 5-phosphate(2-) <-> D-Fructose 6-phosphate + Glyceraldehyde 3-phosphate in the cytosol. Transketolase (EC 2.2.1.1), encoded by 931444.3.1852_42.peg.
- alpha-D-Ribose 5-phosphate + D-xylulose 5-phosphate(2-) <-> Glyceraldehyde 3-phosphate + Sedoheptulose 7-phosphate in the cytosol. Transketolase (EC 2.2.1.1), encoded by 931444.3.1852_42.peg.
- ATP + Sedoheptulose 7-phosphate -> ADP + H+ + Sedoheptulose 1,7-bisphosphate in the cytosol. ATPSedoheptulose 7-phosphate 1-phosphotransferase (EC 2.7.1.11), encoded by DH49_RS15105.
- 2-Deoxy-D-ribose 1-phosphate <-> 2-deoxy-D-ribose 5-phosphate(2-) in the cytosol. 2-Deoxy-D-Ribose 1-Phosphate 1, 5-Phosphomutase Ec:5.4.2.7, encoded by DH49_RS07680.
- D-Glucose 6-phosphate + NADP+ -> 6-phospho-D-glucono-1,5-lactone + H+ + NADPH in the cytosol. glucose 6-phosphate dehydrogenase, encoded by DH49_RS14220.
- 6-phospho-D-glucono-1,5-lactone + H2O -> 6-Phospho-D-gluconate + H+ in the cytosol. 6-Phosphogluconolactonase (EC 3.1.1.31), encoded by 931444.3.2516_32.peg.
- 6-Phospho-D-gluconate + NADP+ -> CO2 + NADPH + D-ribulose 5-phosphate(2-) in the cytosol. Phosphogluconate Dehydrogenase (EC 1.1.1.351, 1.1.1.44), encoded by 931444.3.2019_18.peg.
- D-ribulose 5-phosphate(2-) <-> D-xylulose 5-phosphate(2-) in the cytosol. Ribulose 5-Phosphate 3-Epimerase (EC 5.1.3.1), encoded by DH49_RS12825.
- alpha-D-Ribose 5-phosphate <-> D-ribulose 5-phosphate(2-) in the cytosol. Ribose-5-Phosphate Isomerase (EC 5.3.1.6), encoded by DH49_RS05330.
- ATP + D-gluconate -> 6-Phospho-D-gluconate + ADP + H+ in the cytosol. gluconokinase (EC 2.7.1.12), encoded by DH49_RS06130.
- alpha-D-Ribose 1-phosphate <-> alpha-D-Ribose 5-phosphate in the cytosol. Phosphopentomutase (EC 5.4.2.-, 5.4.2.2, 5.4.2.7), encoded by DH49_RS07680.
- ATP + alpha-D-Ribose 5-phosphate <-> AMP + H+ + 5-Phospho-alpha-D-ribose 1-diphosphate in the cytosol. Phosphoribosylpyrophosphate Synthetase (EC 2.7.6.1), encoded by DH49_RS09425.
- ATP + D-ribose -> ADP + H+ + alpha-D-Ribose 5-phosphate in the cytosol. Ribokinase (EC 2.7.1.15), encoded by DH49_RS08290.
- ATP + D-ribulose -> ADP + H+ + D-ribulose 5-phosphate(2-) in the cytosol. D-Ribulokinase (EC 2.7.1.47), encoded by DH49_RS09735.
- ATP + L-Ribulose -> ADP + H+ + L-Ribulose 5-phosphate in the cytosol. L-ribulokinase (L-ribulose) (EC 2.7.1.16), encoded by DH49_RS09735.
- NAD+ + xylitol <-> H+ + NADH + D-xylulose in the cytosol. Xylitol Dehydrogenase (D-Xyulose-Forming) (EC 1.1.1.9), encoded by DH49_RS08230 or DH49_RS08210.